Clostridium ljungdahlii DSM 13528 (matthiaskoenig/cy3sbml): Fatty Acid  Biosynthesis
Organism: Clostridium ljungdahlii DSM 13528
53 reactions and 12 genes.

1. Acetyl-CoA carboxylase, EC 6.4.1.2
   Acetyl-CoA + ATP + Bicarbonate -> ADP + H+ + Malonyl-CoA + Phosphate  (cytosol)
   Genes: CLJU_RS20745 and CLJU_RS20735 and CLJU_RS20740 and CLJU_RS20755

2. Malonyl-CoA-ACP transacylase, EC 2.3.1.-, 2.3.1.0, 2.3.1.39
   Acyl carrier protein + Malonyl-CoA <-> CoA + Malonyl-[acyl-carrier protein]  (cytosol)
   Genes: CLJU_RS06285 and CLJU_RS20770

3. 3-oxoacyl-[acyl-carrier-protein] synthase (n-C10:0), EC 2.3.1.86
   H+ + Malonyl-[acyl-carrier protein] + Octanoyl-ACP (n-C8:0ACP) -> 3-Oxodecanoyl-[acyl-carrier protein] + Acyl carrier protein + CO2  (cytosol)
   Genes: CLJU_RS20760

4. 3-oxoacyl-[acyl-carrier-protein] reductase (n-C10:0), EC 1.1.1.100, 2.3.1.-, 2.3.1.85
   3-Oxodecanoyl-[acyl-carrier protein] + H+ + NADPH <-> (R)-3-Hydroxydecanoyl-[acyl-carrier protein] + NADP+  (cytosol)
   Genes: CLJU_RS17225 or CLJU_RS20765

5. 3-hydroxyacyl-[acyl-carrier-protein] dehydratase (n-C10:0), EC 2.3.1.-, 2.3.1.85, 2.3.1.86
   (R)-3-Hydroxydecanoyl-[acyl-carrier protein] -> H2O + Trans-Dec-2-enoyl-[acyl-carrier protein]  (cytosol)
   Genes: CLJU_RS20750

6. Enoyl-[acyl-carrier-protein] reductase (NADH) (n-C10:0), EC 2.3.1.-
   H+ + NADH + Trans-Dec-2-enoyl-[acyl-carrier protein] -> Decanoyl-ACP (n-C10:0ACP) + NAD+  (cytosol)
   Genes: CLJU_RS20775

7. 3-oxoacyl-[acyl-carrier-protein] synthase (n-C12:0), EC 2.3.1.86
   Decanoyl-ACP (n-C10:0ACP) + H+ + Malonyl-[acyl-carrier protein] -> 3-Oxododecanoyl-[acyl-carrier protein] + Acyl carrier protein + CO2  (cytosol)
   Genes: CLJU_RS20760

8. 3-oxoacyl-[acyl-carrier-protein] reductase (n-C12:0), EC 1.1.1.100, 2.3.1.-, 2.3.1.85
   3-Oxododecanoyl-[acyl-carrier protein] + H+ + NADPH <-> (R)-3-Hydroxydodecanoyl-[acyl-carrier protein] + NADP+  (cytosol)
   Genes: CLJU_RS17225 or CLJU_RS20765

9. 3-hydroxyacyl-[acyl-carrier-protein] dehydratase (n-C12:0), EC 2.3.1.-, 2.3.1.85, 2.3.1.86
   (R)-3-Hydroxydodecanoyl-[acyl-carrier protein] -> H2O + Trans-Dodec-2-enoyl-[acyl-carrier protein]  (cytosol)
   Genes: CLJU_RS20750

10. Enoyl-[acyl-carrier-protein] reductase (NADH) (n-C12:0), EC 2.3.1.-
   H+ + NADH + Trans-Dodec-2-enoyl-[acyl-carrier protein] -> Dodecanoyl-ACP (n-C12:0ACP) + NAD+  (cytosol)
   Genes: CLJU_RS20775

11. 3-oxoacyl-[acyl-carrier-protein] synthase (n-C14:0), EC 2.3.1.86
   Dodecanoyl-ACP (n-C12:0ACP) + H+ + Malonyl-[acyl-carrier protein] -> 3-Oxotetradecanoyl-[acyl-carrier protein] + Acyl carrier protein + CO2  (cytosol)
   Genes: CLJU_RS20760

12. 3-oxoacyl-[acyl-carrier-protein] reductase (n-C14:0), EC 1.1.1.100, 2.3.1.-, 2.3.1.85
   3-Oxotetradecanoyl-[acyl-carrier protein] + H+ + NADPH <-> (R)-3-Hydroxytetradecanoyl-[acyl-carrier protein] + NADP+  (cytosol)
   Genes: CLJU_RS17225 or CLJU_RS20765

13. 3-hydroxyacyl-[acyl-carrier-protein] dehydratase (n-C14:0), EC 2.3.1.-, 2.3.1.85, 2.3.1.86
   (R)-3-Hydroxytetradecanoyl-[acyl-carrier protein] -> H2O + Trans-Tetradec-2-enoyl-[acyl-carrier protein]  (cytosol)
   Genes: CLJU_RS20750

14. Enoyl-[acyl-carrier-protein] reductase (NADH) (n-C14:0), EC 2.3.1.-
   H+ + NADH + Trans-Tetradec-2-enoyl-[acyl-carrier protein] -> Myristoyl-ACP (n-C14:0ACP) + NAD+  (cytosol)
   Genes: CLJU_RS20775

15. 3-oxoacyl-[acyl-carrier-protein] synthase (n-C16:0), EC 2.3.1.86
   H+ + Malonyl-[acyl-carrier protein] + Myristoyl-ACP (n-C14:0ACP) -> 3-Oxohexadecanoyl-[acyl-carrier protein] + Acyl carrier protein + CO2  (cytosol)
   Genes: CLJU_RS20760

16. 3-oxoacyl-[acyl-carrier-protein] reductase (n-C16:0), EC 1.1.1.100, 2.3.1.-, 2.3.1.85
   3-Oxohexadecanoyl-[acyl-carrier protein] + H+ + NADPH <-> R-3-hydroxypalmitoyl-[acyl-carrier protein] + NADP+  (cytosol)
   Genes: CLJU_RS20765 or CLJU_RS17225

17. 3-hydroxyacyl-[acyl-carrier-protein] dehydratase (n-C16:0), EC 2.3.1.-, 2.3.1.85, 2.3.1.86
   R-3-hydroxypalmitoyl-[acyl-carrier protein] -> H2O + Trans-Hexadec-2-enoyl-[acyl-carrier protein]  (cytosol)
   Genes: CLJU_RS20750

18. Enoyl-[acyl-carrier-protein] reductase (NADH) (n-C16:0), EC 1.3.1.9
   H+ + NADH + Trans-Hexadec-2-enoyl-[acyl-carrier protein] -> NAD+ + Palmitoyl-ACP (n-C16:0ACP)  (cytosol)
   Genes: CLJU_RS20775

19. 3-oxoacyl-[acyl-carrier-protein] synthase (n-C18:0), EC 2.3.1.41
   H+ + Malonyl-[acyl-carrier protein] + Palmitoyl-ACP (n-C16:0ACP) -> 3-Oxooctadecanoyl-[acyl-carrier protein] + Acyl carrier protein + CO2  (cytosol)
   Genes: CLJU_RS20760

20. 3-oxoacyl-[acyl-carrier-protein] reductase (n-C18:0), EC 1.1.1.100
   3-Oxooctadecanoyl-[acyl-carrier protein] + H+ + NADPH <-> (R)-3-Hydroxyoctadecanoyl-[acyl-carrier protein] + NADP+  (cytosol)
   Genes: CLJU_RS20765 or CLJU_RS17225

21. 3-hydroxyacyl-[acyl-carrier-protein] dehydratase (n-C18:0), EC 2.3.1.-, 4.2.1.-, 4.2.1.61
   (R)-3-Hydroxyoctadecanoyl-[acyl-carrier protein] -> H2O + Trans-octadec-2-enoyl-[acyl-carrier protein]  (cytosol)
   Genes: CLJU_RS20750

22. Enoyl-[acyl-carrier-protein] reductase (NADH) (n-C18:0), EC 1.3.1.9
   H+ + NADH + Trans-octadec-2-enoyl-[acyl-carrier protein] -> NAD+ + Octadecanoyl-ACP (n-C18:0ACP)  (cytosol)
   Genes: CLJU_RS20775

23. Acetyl-CoA ACP transacylase, EC 2.3.1.-, 2.3.1.179, 2.3.1.180
   Acyl carrier protein + Acetyl-CoA <-> Acetyl-ACP + CoA  (cytosol)
   Genes: CLJU_RS06285 and CLJU_RS20780

24. Beta-ketoacyl-ACP synthase, EC 2.3.1.-, 2.3.1.179, 2.3.1.180
   Acetyl-ACP + H+ + Malonyl-[acyl-carrier protein] -> Acyl carrier protein + Acetoacetyl-ACP + CO2  (cytosol)
   Genes: CLJU_RS20760

25. 3-oxoacyl-[acyl-carrier-protein] reductase (n-C4:0), EC 1.1.1.100
   Acetoacetyl-ACP + H+ + NADPH <-> (3R)-3-Hydroxyacyl-[acyl-carrier protein] + NADP+  (cytosol)
   Genes: CLJU_RS17225 or CLJU_RS20765

26. 3-hydroxyacyl-[acyl-carrier-protein] dehydratase (n-C4:0), EC 4.2.1.58
   (3R)-3-Hydroxyacyl-[acyl-carrier protein] -> But-2-enoyl-[acyl-carrier protein] + H2O  (cytosol)
   Genes: CLJU_RS20750

27. Enoyl-[acyl-carrier-protein] reductase (NADH) (n-C4:0), EC 2.3.1.-
   But-2-enoyl-[acyl-carrier protein] + H+ + NADH -> Butyryl-ACP (n-C4:0ACP) + NAD+  (cytosol)
   Genes: CLJU_RS20775

28. 3-oxoacyl-[acyl-carrier-protein] synthase (n-C6:0), EC 2.3.1.86
   Butyryl-ACP (n-C4:0ACP) + H+ + Malonyl-[acyl-carrier protein] -> 3-Oxohexanoyl-[acyl-carrier protein] + Acyl carrier protein + CO2  (cytosol)
   Genes: CLJU_RS20760

29. 3-oxoacyl-[acyl-carrier-protein] reductase (n-C6:0), EC 1.1.1.100, 2.3.1.-, 2.3.1.85
   3-Oxohexanoyl-[acyl-carrier protein] + H+ + NADPH <-> (R)-3-Hydroxyhexanoyl-[acyl-carrier protein] + NADP+  (cytosol)
   Genes: CLJU_RS17225 or CLJU_RS20765

30. 3-hydroxyacyl-[acyl-carrier-protein] dehydratase (n-C6:0), EC 2.3.1.-, 2.3.1.85, 2.3.1.86
   (R)-3-Hydroxyhexanoyl-[acyl-carrier protein] -> H2O + Trans-Hex-2-enoyl-[acyl-carrier protein]  (cytosol)
   Genes: CLJU_RS20750

31. Enoyl-[acyl-carrier-protein] reductase (NADH) (n-C6:0), EC 2.3.1.-
   H+ + NADH + Trans-Hex-2-enoyl-[acyl-carrier protein] -> Hexanoyl-ACP (n-C6:0ACP) + NAD+  (cytosol)
   Genes: CLJU_RS20775

32. 3-oxoacyl-[acyl-carrier-protein] synthase (n-C8:0), EC 2.3.1.86
   H+ + Hexanoyl-ACP (n-C6:0ACP) + Malonyl-[acyl-carrier protein] -> 3-Oxooctanoyl-[acyl-carrier protein] + Acyl carrier protein + CO2  (cytosol)
   Genes: CLJU_RS20760

33. 3-oxoacyl-[acyl-carrier-protein] reductase (n-C8:0), EC 1.1.1.100, 2.3.1.-, 2.3.1.85
   3-Oxooctanoyl-[acyl-carrier protein] + H+ + NADPH <-> (R)-3-Hydroxyoctanoyl-[acyl-carrier protein] + NADP+  (cytosol)
   Genes: CLJU_RS17225 or CLJU_RS20765

34. 3-hydroxyacyl-[acyl-carrier-protein] dehydratase (n-C8:0), EC 2.3.1.-, 2.3.1.85, 2.3.1.86
   (R)-3-Hydroxyoctanoyl-[acyl-carrier protein] -> H2O + Trans-Oct-2-enoyl-[acyl-carrier protein]  (cytosol)
   Genes: CLJU_RS20750

35. Enoyl-[acyl-carrier-protein] reductase (NADH) (n-C8:0), EC 2.3.1.-
   H+ + NADH + Trans-Oct-2-enoyl-[acyl-carrier protein] -> NAD+ + Octanoyl-ACP (n-C8:0ACP)  (cytosol)
   Genes: CLJU_RS20775

36. Trans-2-decenoyl-ACP isomerase
   Trans-Dec-2-enoyl-[acyl-carrier protein] <-> Cis-dec-3-enoyl-[acyl-carrier protein] (n-C10:1)  (cytosol)

37. 3-oxoacyl-[acyl-carrier-protein] synthase (n-C12:1), EC 2.3.1.41
   Cis-dec-3-enoyl-[acyl-carrier protein] (n-C10:1) + H+ + Malonyl-[acyl-carrier protein] -> 3-oxo-cis-dodec-5-enoyl-[acyl-carrier protein] + Acyl carrier protein + CO2  (cytosol)
   Genes: CLJU_RS20760

38. 3-oxoacyl-[acyl-carrier-protein] reductase (n-C12:1), EC 1.1.1.100
   3-oxo-cis-dodec-5-enoyl-[acyl-carrier protein] + H+ + NADPH -> (R)-3-hydroxy-cis-dodec-5-enoyl-[acyl-carrier protein] + NADP+  (cytosol)
   Genes: CLJU_RS17225 or CLJU_RS20765

39. 3-hydroxyacyl-[acyl-carrier-protein] dehydratase (n-C12:1), EC 4.2.1.61
   (R)-3-hydroxy-cis-dodec-5-enoyl-[acyl-carrier protein] -> H2O + Trans-3-cis-5-dodecenoyl-[acyl-carrier protein]  (cytosol)
   Genes: CLJU_RS20750

40. Enoyl-[acyl-carrier-protein] reductase (NADH) (n-C12:1), EC 1.3.1.9
   H+ + NADH + Trans-3-cis-5-dodecenoyl-[acyl-carrier protein] -> Cis-dodec-5-enoyl-[acyl-carrier protein] (n-C12:1) + NAD+  (cytosol)
   Genes: CLJU_RS20775

41. 3-oxoacyl-[acyl-carrier-protein] synthase (n-C14:1), EC 2.3.1.41
   Cis-dodec-5-enoyl-[acyl-carrier protein] (n-C12:1) + H+ + Malonyl-[acyl-carrier protein] -> 3-oxo-cis-myristol-7-eoyl-[acyl-carrier protein] + Acyl carrier protein + CO2  (cytosol)
   Genes: CLJU_RS20760

42. 3-oxoacyl-[acyl-carrier-protein] reductase (n-C14:1), EC 1.1.1.100
   3-oxo-cis-myristol-7-eoyl-[acyl-carrier protein] + H+ + NADPH -> (R)-3-hydroxy-cis-myristol-7-eoyl-[acyl-carrier protein] + NADP+  (cytosol)
   Genes: CLJU_RS17225 or CLJU_RS20765

43. 3-hydroxyacyl-[acyl-carrier-protein] dehydratase (n-C14:1), EC 4.2.1.61
   (R)-3-hydroxy-cis-myristol-7-eoyl-[acyl-carrier protein] -> H2O + Trans-3-cis-7-myristoleoyl-[acyl-carrier protein]  (cytosol)
   Genes: CLJU_RS20750

44. Enoyl-[acyl-carrier-protein] reductase (NADH) (n-C14:1), EC 1.3.1.9
   H+ + NADH + Trans-3-cis-7-myristoleoyl-[acyl-carrier protein] -> NAD+ + Cis-tetradec-7-enoyl-[acyl-carrier protein] (n-C14:1)  (cytosol)
   Genes: CLJU_RS20775

45. 3-oxoacyl-[acyl-carrier-protein] synthase (n-C16:1), EC 2.3.1.41
   H+ + Malonyl-[acyl-carrier protein] + Cis-tetradec-7-enoyl-[acyl-carrier protein] (n-C14:1) -> 3-oxo-cis-palm-9-eoyl-[acyl-carrier protein] + Acyl carrier protein + CO2  (cytosol)
   Genes: CLJU_RS20760

46. 3-oxoacyl-[acyl-carrier-protein] reductase (n-C16:1), EC 1.1.1.100
   3-oxo-cis-palm-9-eoyl-[acyl-carrier protein] + H+ + NADPH -> (R)-3-hydroxy-cis-palm-9-eoyl-[acyl-carrier protein] + NADP+  (cytosol)
   Genes: CLJU_RS20765 or CLJU_RS17225

47. 3-hydroxyacyl-[acyl-carrier-protein] dehydratase (n-C16:1), EC 4.2.1.61
   (R)-3-hydroxy-cis-palm-9-eoyl-[acyl-carrier protein] -> H2O + Trans-3-cis-9-palmitoleoyl-[acyl-carrier protein]  (cytosol)
   Genes: CLJU_RS20750

48. Enoyl-[acyl-carrier-protein] reductase (NADH) (n-C16:1), EC 1.3.1.9
   H+ + NADH + Trans-3-cis-9-palmitoleoyl-[acyl-carrier protein] -> Cis-hexadec-9-enoyl-[acyl-carrier protein] (n-C16:1) + NAD+  (cytosol)
   Genes: CLJU_RS20775

49. 3-oxoacyl-[acyl-carrier-protein] synthase (n-C18:1), EC 2.3.1.179
   H+ + Cis-hexadec-9-enoyl-[acyl-carrier protein] (n-C16:1) + Malonyl-[acyl-carrier protein] -> 3-oxo-cis-vacc-11-enoyl-[acyl-carrier protein] + Acyl carrier protein + CO2  (cytosol)
   Genes: CLJU_RS20760

50. 3-oxoacyl-[acyl-carrier-protein] reductase (n-C18:1), EC 1.1.1.100
   3-oxo-cis-vacc-11-enoyl-[acyl-carrier protein] + H+ + NADPH -> (R)-3-hydroxy-cis-vacc-11-enoyl-[acyl-carrier protein] + NADP+  (cytosol)
   Genes: CLJU_RS20765 or CLJU_RS17225

51. 3-hydroxyacyl-[acyl-carrier-protein] dehydratase (n-C18:1), EC 4.2.1.61
   (R)-3-hydroxy-cis-vacc-11-enoyl-[acyl-carrier protein] -> H2O + Trans-3-cis-11-vacceoyl-[acyl-carrier protein]  (cytosol)
   Genes: CLJU_RS20750

52. Enoyl-[acyl-carrier-protein] reductase (NADH) (n-C18:1), EC 1.3.1.9
   H+ + NADH + Trans-3-cis-11-vacceoyl-[acyl-carrier protein] -> NAD+ + Cis-octadec-11-enoyl-[acyl-carrier protein] (n-C18:1)  (cytosol)
   Genes: CLJU_RS20775

53. Beta-ketoacyl-ACP synthase (2), EC 2.3.1.180
   Acetyl-CoA + H+ + Malonyl-[acyl-carrier protein] -> Acetoacetyl-ACP + CO2 + CoA  (cytosol)
   Genes: CLJU_RS20780